AGORA2 Paenibacillus sp HW567: Aminosugar metabolism
Organism: Paenibacillus sp HW567
13 reactions and 22 genes.
Reactions are grouped by the subsystem they have in other AGORA2 strains.

1. Hexosaminidase, EC 3.2.1.52
   N,N-diacetylchitobiose + H2O <-> 2 N-acetyl-D-glucosamine  (cytoplasm)
   Genes: B212_RS32190 or B212_RS0112665 or B212_RS0126030

2. N-Acetylglucosamine 2-Epimerase, EC 5.1.3.8
   N-acetyl-D-glucosamine <-> N-acetyl-D-mannosamine  (cytoplasm)
   Genes: B212_RS0118190

3. N-Acetyl-D-Mannosamine Kinase, EC 2.7.1.60
   N-acetyl-D-mannosamine + ATP -> N-acetyl-D-mannosamine 6-phosphate(2-) + ADP + H+  (cytoplasm)
   Genes: B212_RS0121185

4. N-acetylmannosamine 6-phosphate epimerase, EC 5.1.3.9
   N-acetyl-D-mannosamine 6-phosphate(2-) <-> N-acetyl-D-glucosamine 6-phosphate(2-)  (cytoplasm)
   Genes: B212_RS0121190

5. N-Acetylglucosamine-6-Phosphate Deacetylase, EC 3.5.1.25
   N-acetyl-D-glucosamine 6-phosphate(2-) + H2O -> Acetate + D-Glucosamine 6-phosphate  (cytoplasm)
   Genes: B212_RS0102715

6. Glucosamine-6-Phosphate Deaminase, EC 3.5.99.6
   D-Glucosamine 6-phosphate + H2O -> D-Fructose 6-phosphate + Ammonium  (cytoplasm)
   Genes: B212_RS0102720

7. Glutamine-Fructose-6-Phosphate Transaminase, EC 2.6.1.16
   D-Fructose 6-phosphate + L-glutamine -> D-Glucosamine 6-phosphate + L-glutamate  (cytoplasm)
   Genes: B212_RS0100640

8. UDP-N-acetyl-D-glucosamine 2-epimerase (Hydrolysis), EC 3.2.1.183, 5.1.3.14, 5.1.3.7
   H2O + UDP-N-acetyl-alpha-D-glucosamine(2-) <-> N-acetyl-D-mannosamine + H+ + UDP  (cytoplasm)
   Genes: B212_RS0103235 or B212_RS0129680 or B212_RS0102680

9. UDP-N-Acetylglucosamine Diphosphorylase, EC 2.7.7.23
   N-Acetyl-D-glucosamine 1-phosphate + H+ + UTP -> Diphosphate + UDP-N-acetyl-alpha-D-glucosamine(2-)  (cytoplasm)
   Genes: B212_RS0127440 and B212_RS0127440

10. UDP-N-acetylglucosamine 2-epimerase, EC 5.1.3.14
   UDP-N-acetyl-alpha-D-glucosamine(2-) <-> UDP-N-acetyl-D-mannosamine  (cytoplasm)
   Genes: B212_RS0102680 or B212_RS0103235 or B212_RS0129680

11. beta-1,4-N-acetylmannosaminyltransferase, EC 2.4.1.187
   UDP-N-acetyl-D-mannosamine + Undecaprenyl diphospho N-acetyl-glucosamine <-> N-Acetyl-beta-D-mannosaminyl-1,4-N-acetyl-D- glucosaminyldiphosphoundecaprenol + H+ + UDP  (cytoplasm)
   Genes: B212_RS0122100 or B212_RS0129885

12. UDP-N-Acetylglucosamine 4-Epimerase, EC 5.1.3.7
   UDP-N-acetyl-alpha-D-glucosamine(2-) <-> UDP-N-acetyl-D-galactosamine(2-)  (cytoplasm)
   Genes: B212_RS0103275 or B212_RS0118085 or B212_RS0102695 or B212_RS0130315

13. UDP-N-acetylglucosamine 1-carboxyvinyltransferase (EC 2.5.1.7)
   Phosphoenolpyruvate + UDP-N-acetyl-alpha-D-glucosamine(2-) <-> phosphate + UDP-N-acetyl-3-O-(1-carboxyvinyl)-D-glucosamine  (cytoplasm)
   Genes: B212_RS0104920 or B212_RS0127030 or B212_RS0129825

Genes: B212_RS0118190, B212_RS0102715, B212_RS32190, B212_RS0112665, B212_RS0126030, B212_RS0121190, B212_RS0121185, B212_RS0102720, B212_RS0100640, B212_RS0122100, B212_RS0129885, B212_RS0102680, B212_RS0103235, B212_RS0129680, B212_RS0103275, B212_RS0118085, B212_RS0102695, B212_RS0130315, B212_RS0104920, B212_RS0127030, B212_RS0129825, B212_RS0127440